Catabolism of benzyl esters into benzoates (areCBA operon) (SMP0646687)

Organism: Escherichia coli IHE3034
Category: Metabolite Pathway / Metabolic
Propagated by homology from SMP0290485

Description
The areCBA operon in Acinetobacter sp. strain ADP1 is activated in response to the presence of aromatic compounds, particularly benzyl acetate, which diffuses into the bacterial cell when its extracellular concentration reaches a threshold level. Upon entry into the cell, benzyl acetate serves as an inducer that triggers the transcriptional activation of the operon through the action of the regulatory protein AreR. AreR, a member of the NtrC/XylR family, binds to specific regulatory sequences located upstream of the promoter region of the areCBA operon, enhancing the RNA polymerase recruitment and initiation of transcription. The operon comprises three genes: areA, areB, and areC. The AreA protein, an esterase, catalyzes the hydrolysis of benzyl acetate, converting it into benzyl alcohol and acetic acid, thereby initiating the degradation process. Subsequently, the alcohol is converted into benzaldehyde by the action of AreB, an alcohol dehydrogenase, which facilitates the oxidation of benzyl alcohol to its corresponding aldehyde. Finally, AreC, a dehydrogenase, further processes benzaldehyde into salicylate, which integrates into the β-ketoadipate pathway for subsequent degradation, allowing the bacteria to utilize these aromatic compounds as carbon sources. This structured sequence of reactions, coupled with AreR's regulatory function, ensures efficient catabolism of benzyl alkanoates, allowing Acinetobacter sp. strain ADP1 to thrive in environments rich in these compounds. The coordinate induction of the areCBA operon through AreR exemplifies a finely tuned mechanism that responds dynamically to environmental cues, ultimately facilitating the bacterium's adaptability and metabolic versatility.